A KEGG organism pathway
Organism: Providencia stuartii BE2467 (Prokaryotes > Bacteria > Enterobacteria > Providencia)
Genes are placed on KEGG's reference pathway by orthology. The organism may not use every step.
Only part of this genome's gene assignments is listed here.

[Genes]
* folA (BGK56_17215): dihydrofolate reductase [K00287; EC 1.5.1.3]
* BGK56_11455: methionine synthase [K00548; EC 2.1.1.13]
* BGK56_17300: thymidylate synthase [K00560; EC 2.1.1.45]
* BGK56_06395: serine hydroxymethyltransferase [K00600; EC 2.1.2.1]
* BGK56_06875: 5-formyltetrahydrofolate cyclo-ligase [K01934; EC 6.3.3.2]

Name of this pathway: Folate transport and metabolism - Providencia stuartii BE2467
KEGG pathway psta04981
Class: Organismal Systems > Digestive system
